Transport in an organism or community that the file does not name
Subsystem of TBepi2754 (celawson87/reverseEcology), a genome-scale metabolic model of an organism or community that the file does not name. It holds 54 reactions and 74 genes.
The model file names no subsystems; reactions are grouped by the subsystem or pathway that their identifiers have in BiGG, VMH, KEGG or MetaCyc, so a group may be only a fragment of its pathway.

- met-L-ala-L [extracellular] + H2O [cytosol] + ATP [cytosol] → met-L-ala-L [cytosol] + Phosphate [cytosol] + ADP [cytosol] + H+ [cytosol]. Dipeptide transport via ABC system (met-ala) (EC 3.A.1.5.-), encoded by TBepi2754_CDS_2717 or TBepi2754_CDS_2721.
- H2O [cytosol] + L-Valine [extracellular] + ATP [cytosol] → L-Valine [cytosol] + Phosphate [cytosol] + ADP [cytosol] + H+ [cytosol]. L-Valine-ABC transport (EC 3.6.3.22), encoded by (TBepi2754_CDS_2683 or TBepi2754_CDS_1669) or (TBepi2754_CDS_1671 or TBepi2754_CDS_1741 or TBepi2754_CDS_2687) or (TBepi2754_CDS_1740 or TBepi2754_CDS_1668 or TBepi2754_CDS_2682) or (TBepi2754_CDS_2686 or TBepi2754_CDS_2684 or TBepi2754_CDS_1670 or TBepi2754_CDS_1742).
- Ala-Leu [extracellular] + H2O [cytosol] + ATP [cytosol] → H+ [cytosol] + Phosphate [cytosol] + ADP [cytosol] + Ala-Leu [cytosol]. Dipeptide transport via ABC system (ala-leu) (EC 3.6.3.23, 3.A.1.5.-), encoded by TBepi2754_CDS_2717 or TBepi2754_CDS_2721.
- H2O [cytosol] + ATP [cytosol] + Gly-Cys [extracellular] → ADP [cytosol] + Phosphate [cytosol] + Gly-Cys [cytosol]. Gly-Cys ABC transporters (EC 3.A.1.5.-), encoded by TBepi2754_CDS_2717 or TBepi2754_CDS_2721.
- NADH [cytosol] + 2 H+ [extracellular] + NADP [cytosol] ⇌ NAD [cytosol] + NADPH [cytosol] + 2 H+ [cytosol]. NAD(P) transhydrogenase (EC 1.6.1.1), encoded by TBepi2754_CDS_1865 and (TBepi2754_CDS_2159 or TBepi2754_CDS_1866 or TBepi2754_CDS_1867).
- H2O [cytosol] + Vitamin B12 [extracellular] + ATP [cytosol] → Vitamin B12 [cytosol] + Phosphate [cytosol] + ADP [cytosol] + H+ [cytosol]. Vitamin ABC transport, encoded by unknown gene and TBepi2754_CDS_2672 and TBepi2754_CDS_2671.
- H2O [cytosol] + Phosphate [extracellular] + ATP [cytosol] ⇌ ADP [cytosol] + 2 Phosphate [cytosol] + H+ [cytosol]. Orthophosphate-ABC transport (EC 3.6.3.27, 3.A.1.7.-, 7.3.2.1), encoded by TBepi2754_CDS_1543 and TBepi2754_CDS_1541 and TBepi2754_CDS_1542 and TBepi2754_CDS_1544.
- 0.5 O2 [cytosol] + Menaquinol 8 [cytosol] + 2 H+ [cytosol] → 2 H+ [extracellular] + H2O [cytosol] + Menaquinone 8 [cytosol]. cytochrome oxidase bd (menaquinol-8: 2 protons), encoded by TBepi2754_CDS_471 or TBepi2754_CDS_2659 or TBepi2754_CDS_2658.
- H2O [cytosol] + ATP [cytosol] + Gly-Tyr [extracellular] → Gly-Tyr [cytosol] + ADP [cytosol] + Phosphate [cytosol]. Gly-Try ABC transporters (EC 3.A.1.5.-), encoded by TBepi2754_CDS_2717 or TBepi2754_CDS_2721.
- Sulfate [extracellular] + H2O [cytosol] + ATP [cytosol] → Sulfate [cytosol] + Phosphate [cytosol] + ADP [cytosol] + H+ [cytosol]. Sulfate-ABC transport (EC 3.6.3.25), encoded by unknown gene and TBepi2754_CDS_2611 and unknown genes.
- Sulfate [extracellular] + H+ [extracellular] ⇌ H+ [cytosol] + Sulfate [cytosol]. sulfate transport in via proton symport (EC 2.A.53.-.-), encoded by TBepi2754_CDS_2343.
- NADH [cytosol] + Ubiquinone-8 [cytosol] + 4.5 H+ [cytosol] ⇌ Ubiquinol-8 [cytosol] + NAD [cytosol] + 3.5 H+ [extracellular]. NADH dehydrogenase (ubiquinone-8 & 3.5 protons) (EC 1.6.5.3), encoded by TBepi2754_CDS_1642 and TBepi2754_CDS_1641 and TBepi2754_CDS_1643 and TBepi2754_CDS_1639 and TBepi2754_CDS_1648 and TBepi2754_CDS_1645 and TBepi2754_CDS_274 and TBepi2754_CDS_1644 and TBepi2754_CDS_1640 and TBepi2754_CDS_1647 and TBepi2754_CDS_1646 and TBepi2754_CDS_1650 and (TBepi2754_CDS_1556 or TBepi2754_CDS_1652) and TBepi2754_CDS_1649.
- H2O [cytosol] + Spermidine [extracellular] + ATP [cytosol] → Spermidine [cytosol] + Phosphate [cytosol] + ADP [cytosol] + H+ [cytosol]. Spermidine-ABC transport (EC 3.6.3.31), encoded by unknown gene and TBepi2754_CDS_2600 and TBepi2754_CDS_2601 and unknown genes and TBepi2754_CDS_2602.
- H+ [extracellular] + K+ [cytosol] ⇌ H+ [cytosol] + K+ [extracellular]. potassium transport out via proton antiport (EC 2.A.37.-.-), encoded by TBepi2754_CDS_2573 or TBepi2754_CDS_2572.
- Cys-Gly [extracellular] + H2O [cytosol] + ATP [cytosol] → Cys-Gly [cytosol] + Phosphate [cytosol] + ADP [cytosol] + H+ [cytosol]. Dipeptide transport via ABC system (cgly) (EC 3.6.3.23, 3.A.1.5.-), encoded by TBepi2754_CDS_2717 or TBepi2754_CDS_2721.
- H2O [cytosol] + ala-L-glu-L [extracellular] + ATP [cytosol] → H+ [cytosol] + Phosphate [cytosol] + ADP [cytosol] + ala-L-glu-L [cytosol]. Dipeptide transport via ABC system (ala-glu) (EC 3.A.1.5.-), encoded by TBepi2754_CDS_2717 or TBepi2754_CDS_2721.
- H2O [cytosol] + ATP [cytosol] + Butyro-betaine [extracellular] → Butyro-betaine [cytosol] + H+ [cytosol] + ADP [cytosol] + Phosphate [cytosol]. Butyro-betaine ABC transport, encoded by unknown gene and (TBepi2754_CDS_2312 or TBepi2754_CDS_1868) and (TBepi2754_CDS_2310 or TBepi2754_CDS_2311).
- H2O [cytosol] + gly-asp-L [extracellular] + ATP [cytosol] → ADP [cytosol] + gly-asp-L [cytosol] + Phosphate [cytosol] + H+ [cytosol]. Dipeptide transport via ABC system (gly-asp) (EC 3.6.3.23), encoded by TBepi2754_CDS_2717 or TBepi2754_CDS_2721.
- Ubiquinol-8 [cytosol] + 0.5 O2 [cytosol] + 2.5 H+ [cytosol] → 2.5 H+ [extracellular] + H2O [cytosol] + Ubiquinone-8 [cytosol]. cytochrome oxidase bo3 (ubiquinol-8: 2.5 protons), encoded by unknown genes and TBepi2754_CDS_2658 and TBepi2754_CDS_2659 and unknown genes and TBepi2754_CDS_471) or (unknown gene and TBepi2754_CDS_1852 and unknown genes.
- 0.5 O2 [cytosol] + 2 Cytochrome c2+ [cytosol] + 6 H+ [cytosol] ⇌ 4 H+ [extracellular] + H2O [cytosol] + 2 Cytochrome c3+ [cytosol]. cytochrome-c oxidase (H+/e- = 2) (EC 1.9.3.1), encoded by unknown gene and TBepi2754_CDS_2656 and (TBepi2754_CDS_2662 or TBepi2754_CDS_2527) and TBepi2754_CDS_2663.
- H2O [cytosol] + H2S2O3 [extracellular] + ATP [cytosol] → H2S2O3 [cytosol] + Phosphate [cytosol] + ADP [cytosol] + H+ [cytosol]. Thiosulfate-ABC transport (EC 3.6.3.25, 7.3.2.d), encoded by TBepi2754_CDS_2611.
- H2O [cytosol] + ATP [cytosol] + Ala-His [extracellular] → Ala-His [cytosol] + H+ [cytosol] + Phosphate [cytosol] + ADP [cytosol]. Dipeptide transport via ABC system (ala-his) (EC 3.6.3.23, 3.A.1.5.-), encoded by TBepi2754_CDS_2717 or TBepi2754_CDS_2721.
- Gly-Leu [extracellular] + H2O [cytosol] + ATP [cytosol] → Gly-Leu [cytosol] + Phosphate [cytosol] + ADP [cytosol]. Gly-Leu ABC transporters (EC 3.A.1.5.-), encoded by TBepi2754_CDS_2717 or TBepi2754_CDS_2721.
- H2O [cytosol] + ala-L-asp-L [extracellular] + ATP [cytosol] → ala-L-asp-L [cytosol] + Phosphate [cytosol] + ADP [cytosol] + H+ [cytosol]. Dipeptide transport via ABC system (ala-asp) (EC 3.6.3.23, 3.A.1.5.-), encoded by TBepi2754_CDS_2717 or TBepi2754_CDS_2721.
- H2O [cytosol] + Maltohexaose [extracellular] + ATP [cytosol] → Maltohexaose [cytosol] + Phosphate [cytosol] + ADP [cytosol] + H+ [cytosol]. maltohexaose transport via ABC system, encoded by TBepi2754_CDS_1615 or TBepi2754_CDS_1722 or TBepi2754_CDS_1721 or TBepi2754_CDS_1720.
- H2O [cytosol] + ATP [cytosol] + L-Proline [extracellular] → L-Proline [cytosol] + H+ [cytosol] + Phosphate [cytosol] + ADP [cytosol]. L-Proline-ABC transport (EC 3.6.3.22), encoded by TBepi2754_CDS_2725.
- H2O [cytosol] + Ala-Gln [extracellular] + ATP [cytosol] → Ala-Gln [cytosol] + Phosphate [cytosol] + ADP [cytosol] + H+ [cytosol]. Dipeptide transport via ABC system (ala-gln) (EC 3.6.3.23, 3.A.1.5.-), encoded by TBepi2754_CDS_2717 or TBepi2754_CDS_2721.
- H2O [cytosol] + ATP [cytosol] + L-Isoleucine [extracellular] → ADP [cytosol] + L-Isoleucine [cytosol] + Phosphate [cytosol] + H+ [cytosol]. L-Isoleucine-ABC transport (EC 3.6.3.22), encoded by (TBepi2754_CDS_2683 or TBepi2754_CDS_1669) or (TBepi2754_CDS_1671 or TBepi2754_CDS_1741 or TBepi2754_CDS_2687) or (TBepi2754_CDS_2686 or TBepi2754_CDS_2684 or TBepi2754_CDS_1670 or TBepi2754_CDS_1742) or (TBepi2754_CDS_1740 or TBepi2754_CDS_1668 or TBepi2754_CDS_2682).
- NH3 [extracellular] ⇌ NH3 [cytosol]. Ammonia transport via diffusion, encoded by TBepi2754_CDS_2498.
- H2O [cytosol] + ATP [cytosol] + BET [extracellular] → BET [cytosol] + ADP [cytosol] + Phosphate [cytosol] + H+ [cytosol]. Betaine-ABC transport (EC 3.A.1.12.-), encoded by TBepi2754_CDS_2725 or (unknown gene and (TBepi2754_CDS_2312 or TBepi2754_CDS_1868) and (TBepi2754_CDS_2310 or TBepi2754_CDS_2311)) or (TBepi2754_CDS_2312 or TBepi2754_CDS_1868).
- L-Leucine [extracellular] + H2O [cytosol] + ATP [cytosol] → L-Leucine [cytosol] + Phosphate [cytosol] + ADP [cytosol] + H+ [cytosol]. L-Leucine-ABC transport (EC 3.6.3.22), encoded by (TBepi2754_CDS_2683 or TBepi2754_CDS_1669) or (TBepi2754_CDS_1671 or TBepi2754_CDS_1741 or TBepi2754_CDS_2687) or (TBepi2754_CDS_2686 or TBepi2754_CDS_2684 or TBepi2754_CDS_1670 or TBepi2754_CDS_1742) or (TBepi2754_CDS_1740 or TBepi2754_CDS_1668 or TBepi2754_CDS_2682).
- H+ [extracellular] + HYXN [extracellular] ⇌ H+ [cytosol] + HYXN [cytosol]. Hypoxanthine ion-coupled transport, encoded by TBepi2754_CDS_2520.
- H2O [cytosol] + ATP [cytosol] + BIOT [extracellular] → Phosphate [cytosol] + BIOT [cytosol] + ADP [cytosol] + H+ [cytosol]. Biotin ABC transporter, encoded by TBepi2754_CDS_2072.
- gly-glu-L [extracellular] + H2O [cytosol] + ATP [cytosol] → gly-glu-L [cytosol] + Phosphate [cytosol] + ADP [cytosol] + H+ [cytosol]. Dipeptide transport via ABC system (gly-glu), encoded by TBepi2754_CDS_2717 or TBepi2754_CDS_2721.
- H+ [extracellular] + Mn2+ [extracellular] → H+ [cytosol] + Mn2+ [cytosol]. manganese transport in via proton symport (EC 2.A.55.-.-), encoded by TBepi2754_CDS_1592.
- crotonobetaine [extracellular] + H2O [cytosol] + ATP [cytosol] → H+ [cytosol] + ADP [cytosol] + Phosphate [cytosol] + crotonobetaine [cytosol]. Crotono-betaine ABC transport, encoded by unknown gene and (TBepi2754_CDS_2312 or TBepi2754_CDS_1868) and (TBepi2754_CDS_2310 or TBepi2754_CDS_2311).
- Gly-Gln [extracellular] + H2O [cytosol] + ATP [cytosol] → Gly-Gln [cytosol] + Phosphate [cytosol] + ADP [cytosol] + H+ [cytosol]. Dipeptide transport via ABC system (gly-gln) (EC 3.6.3.23, 3.A.1.5.-), encoded by TBepi2754_CDS_2717 or TBepi2754_CDS_2721.
- gly-asn-L [extracellular] + H2O [cytosol] + ATP [cytosol] → gly-asn-L [cytosol] + Phosphate [cytosol] + ADP [cytosol] + H+ [cytosol]. Dipeptide transport via ABC system (gly-asn) (EC 3.A.1.5.-), encoded by TBepi2754_CDS_2717 or TBepi2754_CDS_2721.
- H2O [cytosol] + Amylotriose [extracellular] + ATP [cytosol] → Amylotriose [cytosol] + Phosphate [cytosol] + ADP [cytosol] + H+ [cytosol]. Maltotriose transport via ABC system (EC 3.6.3.18), encoded by TBepi2754_CDS_1721 and TBepi2754_CDS_1722 and TBepi2754_CDS_1615 and TBepi2754_CDS_1720.
- H2O [cytosol] + ATP [cytosol] + ARSENOBETAINE [extracellular] → ARSENOBETAINE [cytosol] + Phosphate [cytosol] + ADP [cytosol] + H+ [cytosol]. arsenobetaine transport in via ABC system, encoded by unknown gene and (TBepi2754_CDS_2312 or TBepi2754_CDS_1868) and (TBepi2754_CDS_2310 or TBepi2754_CDS_2311).
- Ni2+ [extracellular] + H2O [cytosol] + ATP [cytosol] → H+ [cytosol] + ADP [cytosol] + Phosphate [cytosol] + Ni2+ [cytosol]. Nickel-ABC transport (EC 3.6.3.24, 7.2.2.i), encoded by TBepi2754_CDS_2593.
- L-alanylglycine [extracellular] + H2O [cytosol] + ATP [cytosol] → L-alanylglycine [cytosol] + Phosphate [cytosol] + ADP [cytosol] + H+ [cytosol]. Dipeptide transport via ABC system (ala-gly) (EC 3.6.3.23, 3.A.1.5.-), encoded by TBepi2754_CDS_2717 or TBepi2754_CDS_2721.
- Cbl [extracellular] + H2O [cytosol] + ATP [cytosol] → ADP [cytosol] + Phosphate [cytosol] + Cbl [cytosol] + H+ [cytosol]. Cob(1)alamin transport via ABC system (EC 3.6.3.33), encoded by unknown genes and TBepi2754_CDS_2672 and TBepi2754_CDS_2671.
- Na+ [extracellular] + H+ [cytosol] ⇌ H+ [extracellular] + Na+ [cytosol]. Proton sodium antiport, encoded by TBepi2754_CDS_1984.
- H2O [cytosol] + Gly-Met [extracellular] + ATP [cytosol] → Gly-Met [cytosol] + Phosphate [cytosol] + ADP [cytosol] + H+ [cytosol]. Dipeptide transport via ABC system (gly-met) (EC 3.6.3.23, 3.A.1.5.-), encoded by TBepi2754_CDS_2717 or TBepi2754_CDS_2721.
- H+ [extracellular] + Uracil [extracellular] ⇌ Uracil [cytosol] + H+ [cytosol]. Uracil ion-coupled transport (EC 2.A.40.-.-), encoded by TBepi2754_CDS_2381.
- Xylose [extracellular] + H2O [cytosol] + ATP [cytosol] → Xylose [cytosol] + Phosphate [cytosol] + ADP [cytosol] + H+ [cytosol]. D-Xylose-ABC transport, encoded by TBepi2754_CDS_2145 and TBepi2754_CDS_2144 and TBepi2754_CDS_2146.
- Maltose [extracellular] + H2O [cytosol] + ATP [cytosol] → Phosphate [cytosol] + ADP [cytosol] + Maltose [cytosol] + H+ [cytosol]. Maltose-ABC transport (EC 3.6.3.18, 3.6.3.19, 3.A.1.1.-), encoded by TBepi2754_CDS_1615 or (TBepi2754_CDS_1721 and TBepi2754_CDS_1722 and TBepi2754_CDS_1720).
- Gly-Phe [extracellular] + H2O [cytosol] + ATP [cytosol] → Gly-Phe [cytosol] + Phosphate [cytosol] + ADP [cytosol]. Gly-Phe ABC transporters (EC 3.A.1.5.-), encoded by TBepi2754_CDS_2717 or TBepi2754_CDS_2721.
- H2O [cytosol] + ATP [cytosol] + Thiamin [extracellular] → Phosphate [cytosol] + Thiamin [cytosol] + ADP [cytosol] + H+ [cytosol]. Thiamin-ABC transport (EC 7.6.2.p), encoded by unknown genes and TBepi2754_CDS_1561.
- Putrescine [extracellular] + H2O [cytosol] + ATP [cytosol] → H+ [cytosol] + ADP [cytosol] + Phosphate [cytosol] + Putrescine [cytosol]. Putrescine-ABC transport (EC 3.6.3.31), encoded by unknown gene and TBepi2754_CDS_2600 and TBepi2754_CDS_2601 and unknown genes and TBepi2754_CDS_2602.
- H2O [cytosol] + ATP [cytosol] + Vitamin B12r [extracellular] → H+ [cytosol] + Vitamin B12r [cytosol] + ADP [cytosol] + Phosphate [cytosol]. Cobalamin uptake in via ABC transport (EC 3.6.3.33), encoded by unknown gene and TBepi2754_CDS_2672 and TBepi2754_CDS_2671.
- ala-L-Thr-L [extracellular] + H2O [cytosol] + ATP [cytosol] → ala-L-Thr-L [cytosol] + ADP [cytosol] + Phosphate [cytosol] + H+ [cytosol]. Dipeptide transport via ABC system (ala-thr) (EC 3.A.1.5.-), encoded by TBepi2754_CDS_2717 or TBepi2754_CDS_2721.
- gly-pro-L [extracellular] + H2O [cytosol] + ATP [cytosol] → gly-pro-L [cytosol] + Phosphate [cytosol] + ADP [cytosol] + H+ [cytosol]. Dipeptide transport via ABC system (gly-pro-L) (EC 3.A.1.5.-), encoded by TBepi2754_CDS_2717 or TBepi2754_CDS_2721.

Genes: TBepi2754_CDS_2717, TBepi2754_CDS_2721, TBepi2754_CDS_2683, TBepi2754_CDS_1669, TBepi2754_CDS_1671, TBepi2754_CDS_1741, TBepi2754_CDS_2687, TBepi2754_CDS_1740, TBepi2754_CDS_1668, TBepi2754_CDS_2682, TBepi2754_CDS_2686, TBepi2754_CDS_2684, TBepi2754_CDS_1670, TBepi2754_CDS_1742, TBepi2754_CDS_1865, TBepi2754_CDS_2159, TBepi2754_CDS_1866, TBepi2754_CDS_1867, TBepi2754_CDS_2672, TBepi2754_CDS_2671, TBepi2754_CDS_1543, TBepi2754_CDS_1541, TBepi2754_CDS_1542, TBepi2754_CDS_1544, TBepi2754_CDS_471, TBepi2754_CDS_2659, TBepi2754_CDS_2658, TBepi2754_CDS_2611, TBepi2754_CDS_1642, TBepi2754_CDS_1641, TBepi2754_CDS_1643, TBepi2754_CDS_1639, TBepi2754_CDS_1648, TBepi2754_CDS_1645, TBepi2754_CDS_274, TBepi2754_CDS_1644, TBepi2754_CDS_1640, TBepi2754_CDS_1647, TBepi2754_CDS_1646, TBepi2754_CDS_1650, TBepi2754_CDS_1556, TBepi2754_CDS_1652, TBepi2754_CDS_1649, TBepi2754_CDS_2600, TBepi2754_CDS_2601, TBepi2754_CDS_2602, TBepi2754_CDS_2573, TBepi2754_CDS_2572, TBepi2754_CDS_2312, TBepi2754_CDS_1868, TBepi2754_CDS_2310, TBepi2754_CDS_2311, TBepi2754_CDS_1852, TBepi2754_CDS_2656, TBepi2754_CDS_2662, TBepi2754_CDS_2527, TBepi2754_CDS_2663, TBepi2754_CDS_1615, TBepi2754_CDS_1722, TBepi2754_CDS_1721, TBepi2754_CDS_1720, TBepi2754_CDS_2725, TBepi2754_CDS_2498, TBepi2754_CDS_2520, TBepi2754_CDS_2072, TBepi2754_CDS_1592, TBepi2754_CDS_2593, TBepi2754_CDS_2343, TBepi2754_CDS_1984, TBepi2754_CDS_2381, TBepi2754_CDS_2145, TBepi2754_CDS_2144, TBepi2754_CDS_2146, TBepi2754_CDS_1561